# Propanoate metabolism - Actinoplanes sp. N902-109
KEGG pathway actn00640
Organism: Actinoplanes sp. N902-109 (Prokaryotes > Bacteria > Actinomycetota > Actinoplanes)
Genes are placed on KEGG's reference pathway by orthology. The organism may not use every step.
Class: Metabolism > Carbohydrate metabolism

Propanoyl-CoA metabolism, propanoyl-CoA => succinyl-CoA (module M00741, partly present):
1. Propanoyl-CoA => (S)-Methylmalonyl-CoA. ATP + Propanoyl-CoA + HCO3- <=> ADP + Orthophosphate + (S)-Methylmalonyl-CoA (R01859, EC 6.4.1.3). Catalysed by propionyl-CoA carboxylase beta subunit: L083_5710; acetyl-CoA/propionyl-CoA/long-chain acyl-CoA carboxylase, biotin carboxylase, biotin carboxyl carrier protein: L083_7486; propionyl-CoA/long-chain acyl-CoA carboxylase carboxyl transferase subunit: L083_7476.
2. (S)-Methylmalonyl-CoA <=> (R)-Methylmalonyl-CoA. (R)-Methylmalonyl-CoA <=> (S)-Methylmalonyl-CoA (R02765, EC 5.1.99.1). Catalysed by methylmalonyl-CoA/ethylmalonyl-CoA epimerase: mceE (L083_7036).
3. (R)-Methylmalonyl-CoA <=> Succinyl-CoA (R00833, EC 5.4.99.2). Catalysed by methylmalonyl-CoA mutase: L083_2465, icmA (L083_2466); methylmalonyl-CoA mutase, N-terminal domain: L083_7496.

Further reactions:
Propanoyl-CoA <=> Propenoyl-CoA. Propanoyl-CoA + Oxygen <=> Propenoyl-CoA + Hydrogen peroxide (R12356, EC 1.3.3.6). Catalysed by acyl-CoA oxidase: L083_3683.
Propenoyl-CoA <=> 3-Hydroxypropionyl-CoA. 3-Hydroxypropionyl-CoA <=> Propenoyl-CoA + H2O (R03045, EC 4.2.1.17). Catalysed by enoyl-CoA hydratase: L083_7012; 3-hydroxyacyl-CoA dehydrogenase / enoyl-CoA hydratase / 3-hydroxybutyryl-CoA epimerase: L083_5519.
3-Oxopropanoate => Acetyl-CoA. 3-Oxopropanoate + CoA + NAD+ <=> Acetyl-CoA + CO2 + NADH + H+ (R00705, EC 1.2.1.18, 1.2.1.27). Catalysed by malonate-semialdehyde dehydrogenase (acetylating) / methylmalonate-semialdehyde dehydrogenase: L083_4761.
3-Oxopropanoate => Acetyl-CoA. 3-Oxopropanoate + CoA + NADP+ <=> Acetyl-CoA + CO2 + NADPH + H+ (R00706, EC 1.2.1.18). Catalysed by malonate-semialdehyde dehydrogenase (acetylating) / methylmalonate-semialdehyde dehydrogenase: L083_4761.
(Z)-But-2-ene-1,2,3-tricarboxylate <=> (2S,3R)-3-Hydroxybutane-1,2,3-tricarboxylate. (2S,3R)-3-Hydroxybutane-1,2,3-tricarboxylate <=> (Z)-But-2-ene-1,2,3-tricarboxylate + H2O (R04425, EC 4.2.1.99). Catalysed by aconitate hydratase A / 2-methylisocitrate dehydratase: acnA (L083_2215).
(2S,3R)-3-Hydroxybutane-1,2,3-tricarboxylate <=> Succinate. (2S,3R)-3-Hydroxybutane-1,2,3-tricarboxylate <=> Pyruvate + Succinate (R00409, EC 4.1.3.30). Catalysed by isocitrate/methylisocitrate lyase: aceA (L083_4980).
Propanoyl-CoA <=> Propionyladenylate. Propionyladenylate + CoA <=> AMP + Propanoyl-CoA (R00926, EC 6.2.1.1). Catalysed by acetyl-CoA synthetase: prpE (L083_0447), L083_6574.
Propionyladenylate <=> Propanoate. ATP + Propanoate <=> Diphosphate + Propionyladenylate (R01354, EC 6.2.1.1). Catalysed by acetyl-CoA synthetase: prpE, L083_6574.
Propanoyl phosphate <=> Propanoyl-CoA. Propanoyl-CoA + Orthophosphate <=> Propanoyl phosphate + CoA (R00921, EC 2.3.1.8). Catalysed by phosphate acetyltransferase: pta (L083_7198).
2-Oxobutanoate <=> Propanoyl-CoA. 2-Oxobutanoate + CoA <=> Propanoyl-CoA + Formate (R06987, EC 2.3.1.54). Catalysed by formate C-acetyltransferase: L083_3462.
Thiamin diphosphate + 2-Oxobutanoate => 2-(alpha-Hydroxypropyl)thiamine diphosphate. 2-Oxobutanoate + Thiamin diphosphate <=> 2-(alpha-Hydroxypropyl)thiamine diphosphate + CO2 (R10996, EC 1.2.4.4). Catalysed by 2-oxoisovalerate dehydrogenase E1 component subunit alpha: bkdA (L083_0094), L083_4824; 2-oxoisovalerate dehydrogenase E1 component subunit beta: bkdB (L083_0093); 2-oxoisovalerate dehydrogenase E1 component: L083_1776.
2-(alpha-Hydroxypropyl)thiamine diphosphate + Enzyme N6-(lipoyl)lysine <=> Enzyme N6-(S-propyldihydrolipoyl)lysine + Thiamin diphosphate (R10997, EC 1.2.4.4). Catalysed by 2-oxoisovalerate dehydrogenase E1 component subunit alpha: bkdA, L083_4824; 2-oxoisovalerate dehydrogenase E1 component subunit beta: bkdB; 2-oxoisovalerate dehydrogenase E1 component: L083_1776.
Enzyme N6-(S-propyldihydrolipoyl)lysine => Enzyme N6-(dihydrolipoyl)lysine + Propanoyl-CoA. Propanoyl-CoA + Enzyme N6-(dihydrolipoyl)lysine <=> CoA + Enzyme N6-(S-propyldihydrolipoyl)lysine (R10998, EC 2.3.1.168). Catalysed by 2-oxoisovalerate dehydrogenase E2 component (dihydrolipoyl transacylase): L083_0092.
Enzyme N6-(dihydrolipoyl)lysine => Enzyme N6-(lipoyl)lysine. Enzyme N6-(dihydrolipoyl)lysine + NAD+ <=> Enzyme N6-(lipoyl)lysine + NADH + H+ (R07618, EC 1.8.1.4). Catalysed by dihydrolipoyl dehydrogenase: L083_1864.
Propanoate <=> Propanoyl phosphate. ATP + Propanoate <=> ADP + Propanoyl phosphate (R01353, EC 2.7.2.1). Catalysed by acetate kinase: ackA (L083_7199).
beta-Alanine <=> 3-Oxopropanoate. beta-Alanine + 2-Oxoglutarate <=> 3-Oxopropanoate + L-Glutamate (R00908, EC 2.6.1.19). Catalysed by 4-aminobutyrate aminotransferase: L083_5305; 4-aminobutyrate aminotransferase / (S)-3-amino-2-methylpropionate transaminase / 5-aminovalerate transaminase: gabT (L083_4210).
Acetyl-CoA => Malonyl-CoA. ATP + Acetyl-CoA + HCO3- <=> ADP + Orthophosphate + Malonyl-CoA (R00742, EC 6.4.1.2). Catalysed by acetyl-CoA carboxylase, biotin carboxylase subunit: L083_0034, L083_3100; acetyl-CoA carboxylase biotin carboxyl carrier protein: L083_3101, L083_7221; acetyl-CoA/propionyl-CoA/long-chain acyl-CoA carboxylase, biotin carboxylase, biotin carboxyl carrier protein: L083_7486.
(S)-Methylmalonate semialdehyde => Propanoyl-CoA. (S)-Methylmalonate semialdehyde + CoA + NAD+ <=> Propanoyl-CoA + CO2 + NADH + H+ (R00935, EC 1.2.1.27). Catalysed by malonate-semialdehyde dehydrogenase (acetylating) / methylmalonate-semialdehyde dehydrogenase: L083_4761.
Succinate <=> Succinyl-CoA. ATP + Succinate + CoA <=> ADP + Orthophosphate + Succinyl-CoA (R00405, EC 6.2.1.5). Catalysed by succinyl-CoA synthetase alpha subunit: L083_1048; succinyl-CoA synthetase beta subunit: sucC (L083_1047).

Compounds on the reference map, across all species:
Acetyl-CoA; Oxaloacetate; Succinate; Thiamin diphosphate; Malonyl-CoA; Succinyl-CoA; beta-Alanine; Propanoyl-CoA; 2-Oxobutanoate; Glycerone phosphate; Propanoate; (S)-Lactate; 3-Oxopropanoate; (S)-Lactaldehyde; Propanal; Acrylic acid; Methylglyoxal; Propane-1,2-diol; (S)-Methylmalonyl-CoA; Propynoate; Lactoyl-CoA; Propenoyl-CoA; 3-Hydroxypropanoate; (R)-Methylmalonyl-CoA; Methylmalonate; 2-Methylcitrate; beta-Alanyl-CoA; Propanoyl phosphate; (Z)-But-2-ene-1,2,3-tricarboxylate; (2S,3R)-3-Hydroxybutane-1,2,3-tricarboxylate; Hydroxyacetone; 3-Hydroxypropionyl-CoA; Propane-1-ol; Propionyladenylate; 2-Hydroxybutanoic acid; 3-Oxopropionyl-CoA; (S)-Methylmalonate semialdehyde; Enzyme N6-(lipoyl)lysine; Enzyme N6-(dihydrolipoyl)lysine; 2-(alpha-Hydroxypropyl)thiamine diphosphate; Enzyme N6-(S-propyldihydrolipoyl)lysine; 2-Methyl-trans-aconitate

Related pathways:
Glycolysis / Gluconeogenesis; Citrate cycle (TCA cycle); Glycine, serine and threonine metabolism; Cysteine and methionine metabolism; Valine, leucine and isoleucine degradation; beta-Alanine metabolism; Pyruvate metabolism; C5-Branched dibasic acid metabolism; Pantothenate and CoA biosynthesis
